SRR9274617.asm1 (Gibbons-Lab/2021_microbiome_course_data): Starch and sucrose metabolism
Organism: an organism or community that the file does not name
13 reactions and 13 genes.
The model file names no subsystems; reactions are grouped by the subsystem or pathway that their identifiers have in BiGG, VMH, KEGG or MetaCyc, so a group may be only a fragment of its pathway.

1. Beta-glucosidase, EC 3.2.1.21, 3.2.1.74
   Cellobiose + H2O <=> 2 D-Glucose  (cytosol)
   Genes: k141_18_10 or k141_18_4

2. Maltose 6  phosphate glucosidase, EC 3.2.1.122
   H2O + Maltose 6'-phosphate <=> D-Glucose 6-phosphate + D-Glucose  (cytosol)

3. Beta-glucoside kinase
   ATP + Cellobiose + H2O => ADP + D-Glucose 6-phosphate + D-Glucose + H+  (cytosol)
   Genes: k141_26_240

4. FFSD_2
   H2O + Sucrose 6-phosphate => Beta-D-fructose + D-Glucose 6-phosphate  (cytosol)
   Genes: k141_43_214

5. RXN-12960
   ATP + Maltose <=> ADP + H+ + Alpha-maltose 1-phosphate  (cytosol)
   Genes: k141_39_10

6. Maltosyltransferase  4 units specific
   2 Alpha-maltose 1-phosphate => Glycogen 4 units linear glucan + 2 Phosphate  (cytosol)
   Genes: k141_14_47

7. 1 4 alpha glucan branching enzyme  glyg4n   bglyg4n
   Glycogen 4 units linear glucan => Branching glycogen 4 units  (cytosol)
   Genes: k141_37_13

8. Glycogen phosphorylase  4 units
   Branching glycogen 4 units + 4 Phosphate => 4 D-Glucose 1-phosphate  (cytosol)
   Genes: k141_10_39

9. Glycogen debranching enzyme  bglyg4n   glyg4n
   Branching glycogen 4 units => Glycogen 4 units linear glucan  (cytosol)
   Genes: k141_37_30

10. Glycogen phosphorylase  4 units
   Glycogen 4 units linear glucan + 4 Phosphate => 4 D-Glucose 1-phosphate  (cytosol)
   Genes: k141_10_39

11. Isoamylase
   Branching glycogen 4 units + H2O => Maltotetraose  (cytosol)
   Genes: k141_37_30

12. Alpha glucosidase, EC 3.2.1.20
   H2O + Maltose => 2 D-Glucose  (cytosol)
   Genes: k141_26_224 or k141_31_17 or k141_31_52

13. MNXR86162
   Maltose + Phosphate => H2O + Maltose 6'-phosphate  (cytosol)
   Genes: k141_10_63